akk_GCF_018847135.1 (Zhangjyfree/fast-mic-manuscript): pyruvate fermentation to ethanol I
Organism: an organism or community that the file does not name
5 reactions and 5 genes.

reaction | equation | compartment | EC | gene rule | PMID
rxn00157_c0: Acetyl-CoA:formate C-acetyltransferase | Pyruvate + CoA -> Acetyl-CoA + Formate | cytosol | 2.3.1.54 | NZ_CP072025_1_1672 | -
rxn00171_c0: acetaldehyde:NAD+ oxidoreductase (CoA-acetylating) | NAD + CoA + Acetaldehyde <-> H+ + NADH + Acetyl-CoA | cytosol | 1.2.1.10 | - | -
rxn00763_c0: Glycerol:NAD+ oxidoreductase | NAD + Glycerol <-> H+ + NADH + D-Glyceraldehyde | cytosol | 1.1.1.21 | NZ_CP072025_1_1048 or NZ_CP072025_1_1653 or NZ_CP072025_1_2416 or NZ_CP072025_1_2447 | -
rxn00869_c0: butanal:NAD+ oxidoreductase (CoA-acylating) | NAD + CoA + Butanal <-> H+ + NADH + Butyryl-CoA | cytosol | 1.2.1.10 | - | -
rxn04794_c0: propanoyl-CoA:formate C-propanoyltransferase | CoA + 2-Oxobutyrate -> Formate + Propionyl-CoA | cytosol | 2.3.1.-, 2.3.1.54 | NZ_CP072025_1_1672 | -

Genes: NZ_CP072025_1_1672, NZ_CP072025_1_1048, NZ_CP072025_1_1653, NZ_CP072025_1_2416, NZ_CP072025_1_2447